A KEGG organism pathway
Organism: Pseudomonas putida DLL-E4 (Prokaryotes > Bacteria > other Gammaproteobacteria > Pseudomonas)
Derived from the reference map by orthology, which does not show that the pathway is active here.

[Reaction sequence 1]
Step 1: 5-Phospho-alpha-D-ribose 1-diphosphate + L-Glutamine => 5-Phosphoribosylamine. 5-Phosphoribosylamine + Diphosphate + L-Glutamate <=> L-Glutamine + 5-Phospho-alpha-D-ribose 1-diphosphate + H2O (R01072, EC 2.4.2.14). Catalysed by amidophosphoribosyltransferase: DW66_1876.
Step 2: 5-Phosphoribosylamine => 5'-Phosphoribosylglycinamide. ATP + 5-Phosphoribosylamine + Glycine <=> ADP + Orthophosphate + 5'-Phosphoribosylglycinamide (R04144, EC 6.3.4.13). Catalysed by phosphoribosylamine---glycine ligase: DW66_5056.
Step 3: 5'-Phosphoribosylglycinamide => 5'-Phosphoribosyl-N-formylglycinamide. 10-Formyltetrahydrofolate + 5'-Phosphoribosylglycinamide <=> Tetrahydrofolate + 5'-Phosphoribosyl-N-formylglycinamide (R04325, EC 2.1.2.2). Catalysed by phosphoribosylglycinamide formyltransferase 1: DW66_1235, DW66_1597. Alternatively: Formate + ATP + 5'-Phosphoribosylglycinamide <=> ADP + Orthophosphate + 5'-Phosphoribosyl-N-formylglycinamide (R06974, EC 6.3.1.21). Catalysed by phosphoribosylglycinamide formyltransferase 2: DW66_1057, DW66_1390.
Step 4: 5'-Phosphoribosyl-N-formylglycinamide => 2-(Formamido)-N1-(5'-phosphoribosyl)acetamidine. ATP + 5'-Phosphoribosyl-N-formylglycinamide + L-Glutamine + H2O <=> ADP + Orthophosphate + 2-(Formamido)-N1-(5'-phosphoribosyl)acetamidine + L-Glutamate (R04463, EC 6.3.5.3). Catalysed by phosphoribosylformylglycinamidine synthase: DW66_1029, DW66_1364.
Step 5: 2-(Formamido)-N1-(5'-phosphoribosyl)acetamidine => Aminoimidazole ribotide. ATP + 2-(Formamido)-N1-(5'-phosphoribosyl)acetamidine <=> ADP + Orthophosphate + Aminoimidazole ribotide (R04208, EC 6.3.3.1). Catalysed by phosphoribosylformylglycinamidine cyclo-ligase: DW66_1236, DW66_1598.
Step 6: Aminoimidazole ribotide => 5-Carboxyamino-1-(5-phospho-D-ribosyl)imidazole. ATP + Aminoimidazole ribotide + HCO3- <=> ADP + Orthophosphate + 5-Carboxyamino-1-(5-phospho-D-ribosyl)imidazole (R07404, EC 6.3.4.18). Catalysed by 5-(carboxyamino)imidazole ribonucleotide synthase: DW66_5753.
Step 7: 5-Carboxyamino-1-(5-phospho-D-ribosyl)imidazole <=> 1-(5-Phospho-D-ribosyl)-5-amino-4-imidazolecarboxylate (R07405, EC 5.4.99.18). Catalysed by 5-(carboxyamino)imidazole ribonucleotide mutase: DW66_5754.
Step 8: 1-(5-Phospho-D-ribosyl)-5-amino-4-imidazolecarboxylate <=> 1-(5'-Phosphoribosyl)-5-amino-4-(N-succinocarboxamide)-imidazole. ATP + 1-(5-Phospho-D-ribosyl)-5-amino-4-imidazolecarboxylate + L-Aspartate <=> ADP + Orthophosphate + 1-(5'-Phosphoribosyl)-5-amino-4-(N-succinocarboxamide)-imidazole (R04591, EC 6.3.2.6). Catalysed by phosphoribosylaminoimidazole-succinocarboxamide synthase: DW66_4416.
Step 9: 1-(5'-Phosphoribosyl)-5-amino-4-(N-succinocarboxamide)-imidazole <=> 1-(5'-Phosphoribosyl)-5-amino-4-imidazolecarboxamide. 1-(5'-Phosphoribosyl)-5-amino-4-(N-succinocarboxamide)-imidazole <=> Fumarate + 1-(5'-Phosphoribosyl)-5-amino-4-imidazolecarboxamide (R04559, EC 4.3.2.2). Catalysed by adenylosuccinate lyase: DW66_3873.
Step 10: 1-(5'-Phosphoribosyl)-5-amino-4-imidazolecarboxamide => 1-(5'-Phosphoribosyl)-5-formamido-4-imidazolecarboxamide. 10-Formyltetrahydrofolate + 1-(5'-Phosphoribosyl)-5-amino-4-imidazolecarboxamide <=> Tetrahydrofolate + 1-(5'-Phosphoribosyl)-5-formamido-4-imidazolecarboxamide (R04560, EC 2.1.2.3). Catalysed by phosphoribosylaminoimidazolecarboxamide formyltransferase / IMP cyclohydrolase: DW66_5054.
Step 11: 1-(5'-Phosphoribosyl)-5-formamido-4-imidazolecarboxamide <=> IMP. IMP + H2O <=> 1-(5'-Phosphoribosyl)-5-formamido-4-imidazolecarboxamide (R01127, EC 3.5.4.10). Catalysed by phosphoribosylaminoimidazolecarboxamide formyltransferase / IMP cyclohydrolase: DW66_5054.

[Reaction sequence 2 (genes listed for only part of it)]
Step 1: AMP => IMP. Reaction R00181. No gene is listed for this step.
Step 2: IMP => Inosine. IMP + H2O <=> Inosine + Orthophosphate (R01126, EC 3.1.3.5, 3.1.3.-). Catalysed by 5'-nucleotidase: DW66_2319; 5'/3'-nucleotidase: DW66_1165, DW66_1499; GMP/IMP 5'-nucleotidase: DW66_0263.
Step 3: From the substrate of step 1: AMP => Adenosine. AMP + H2O <=> Adenosine + Orthophosphate (R00183, EC 3.1.3.5). Catalysed by 5'-nucleotidase: DW66_2319; 5'/3'-nucleotidase: DW66_1165, DW66_1499.
Step 4: Adenosine => Inosine. Adenosine + H2O <=> Inosine + Ammonia (R01560, EC 3.5.4.4). Catalysed by purine-nucleoside/S-methyl-5'-thioadenosine phosphorylase / adenosine deaminase: DW66_0635.
Step 5: Inosine <=> Hypoxanthine. Inosine + Orthophosphate <=> Hypoxanthine + alpha-D-Ribose 1-phosphate (R01863, EC 2.4.2.1). Catalysed by purine-nucleoside/S-methyl-5'-thioadenosine phosphorylase / adenosine deaminase: DW66_0635; purine/pyrimidine-nucleoside phosphorylase: DW66_4079.
Step 6: Hypoxanthine => Xanthine. Hypoxanthine + NAD+ + H2O <=> Xanthine + NADH + H+ (R01768, EC 1.17.1.4). Catalysed by xanthine dehydrogenase small subunit: DW66_4109; xanthine dehydrogenase large subunit: DW66_4110.
Step 7: Xanthine => Urate. Xanthine + NAD+ + H2O <=> Urate + NADH + H+ (R02103, EC 1.17.1.4). Catalysed by xanthine dehydrogenase small subunit: DW66_4109; xanthine dehydrogenase large subunit: DW66_4110.

[Reaction sequence 3]
Step 1: IMP => Xanthosine 5'-phosphate. IMP + NAD+ + H2O <=> Xanthosine 5'-phosphate + NADH + H+ (R01130, EC 1.1.1.205). Catalysed by IMP dehydrogenase: DW66_1019, DW66_1344.
Step 2: Xanthosine 5'-phosphate => GMP. ATP + Xanthosine 5'-phosphate + Ammonia <=> AMP + Diphosphate + GMP (R01230, EC 6.3.5.2). Catalysed by GMP synthase (glutamine-hydrolysing): DW66_1020, DW66_1345. Alternatively: ATP + Xanthosine 5'-phosphate + L-Glutamine + H2O <=> AMP + Diphosphate + GMP + L-Glutamate (R01231, EC 6.3.5.2). Catalysed by GMP synthase (glutamine-hydrolysing): DW66_1020, DW66_1345.
Step 3: GMP <=> GDP. ATP + GMP <=> ADP + GDP (R00332, EC 2.7.4.8). Catalysed by guanylate kinase: DW66_5715.
Step 4: GDP <=> GTP. ATP + GDP <=> ADP + GTP (R00330, EC 2.7.4.6). Catalysed by nucleoside-diphosphate kinase: DW66_0878.

[Reaction sequence 4]
Step 1: IMP => N6-(1,2-Dicarboxyethyl)-AMP. GTP + IMP + L-Aspartate <=> GDP + Orthophosphate + N6-(1,2-Dicarboxyethyl)-AMP (R01135, EC 6.3.4.4). Catalysed by adenylosuccinate synthase: DW66_5122.
Step 2: N6-(1,2-Dicarboxyethyl)-AMP => AMP. N6-(1,2-Dicarboxyethyl)-AMP <=> Fumarate + AMP (R01083, EC 4.3.2.2). Catalysed by adenylosuccinate lyase: DW66_3873.
Step 3: AMP <=> ADP. ATP + AMP <=> 2 ADP (R00127, EC 2.7.4.3). Catalysed by adenylate kinase: DW66_1104, DW66_1438.
Step 4: ADP <=> ATP. ATP + NDP <=> ADP + Nucleoside triphosphate (R00331, EC 2.7.4.6). Catalysed by nucleoside-diphosphate kinase: DW66_0878.

[Reaction sequence 5]
Step 1: ADP => dADP. dADP + Thioredoxin disulfide + H2O <=> Thioredoxin + ADP (R02017, EC 1.17.4.1). Catalysed by ribonucleoside-diphosphate reductase alpha chain: DW66_3520, DW66_4475; ribonucleoside-diphosphate reductase beta chain: DW66_3522, DW66_4477.
Step 2: dADP <=> dATP. ATP + dADP <=> ADP + dATP (R01137, EC 2.7.4.6). Catalysed by nucleoside-diphosphate kinase: DW66_0878.
Step 3: New starting compound: GDP => dGDP. dGDP + Thioredoxin disulfide + H2O <=> GDP + Thioredoxin (R02019, EC 1.17.4.1). Catalysed by ribonucleoside-diphosphate reductase alpha chain: DW66_3520, DW66_4475; ribonucleoside-diphosphate reductase beta chain: DW66_3522, DW66_4477.
Step 4: dGDP <=> dGTP. ATP + dGDP <=> ADP + dGTP (R01857, EC 2.7.4.6). Catalysed by nucleoside-diphosphate kinase: DW66_0878.
Step 5: New starting compound: CDP => dCDP. dCDP + Thioredoxin disulfide + H2O <=> Thioredoxin + CDP (R02024, EC 1.17.4.1). Catalysed by ribonucleoside-diphosphate reductase alpha chain: DW66_3520, DW66_4475; ribonucleoside-diphosphate reductase beta chain: DW66_3522, DW66_4477.
Step 6: dCDP => dCTP. ATP + dCDP <=> ADP + dCTP (R02326, EC 2.7.4.6). Catalysed by nucleoside-diphosphate kinase: DW66_0878.
Step 7: New starting compound: UDP => dUDP. dUDP + Thioredoxin disulfide + H2O <=> Thioredoxin + UDP (R02018, EC 1.17.4.1). Catalysed by ribonucleoside-diphosphate reductase alpha chain: DW66_3520, DW66_4475; ribonucleoside-diphosphate reductase beta chain: DW66_3522, DW66_4477.
Step 8: dUDP => dUTP. ATP + dUDP <=> ADP + dUTP (R02331, EC 2.7.4.6). Catalysed by nucleoside-diphosphate kinase: DW66_0878.

[Reaction sequence 6]
Step 1: GMP => Guanosine. GMP + H2O <=> Guanosine + Orthophosphate (R01227, EC 3.1.3.5, 3.1.3.-). Catalysed by 5'-nucleotidase: DW66_2319; 5'/3'-nucleotidase: DW66_1165, DW66_1499; GMP/IMP 5'-nucleotidase: DW66_0263.
Step 2: Guanosine <=> Guanine. Guanosine + Orthophosphate <=> Guanine + alpha-D-Ribose 1-phosphate (R02147, EC 2.4.2.1). Catalysed by purine-nucleoside/S-methyl-5'-thioadenosine phosphorylase / adenosine deaminase: DW66_0635; purine/pyrimidine-nucleoside phosphorylase: DW66_4079.
Step 3: Guanine => Xanthine. Guanine + H2O <=> Xanthine + Ammonia (R01676, EC 3.5.4.3). Catalysed by guanine deaminase: DW66_3493, DW66_4112.
Step 4: Xanthine => Urate. Reaction R02103 (DW66_4109, DW66_4110), as in step 7 of reaction sequence 2.

[Reaction sequence 7 (genes listed for only part of it)]
Step 1: Xanthine => Urate. Reaction R02103 (DW66_4109, DW66_4110), as in step 7 of reaction sequence 2.
Step 2: Urate => 5-Hydroxyisourate. Reaction R02106 or R09514. No gene is listed for this step.
Step 3: 5-Hydroxyisourate => 5-Hydroxy-2-oxo-4-ureido-2,5-dihydro-1H-imidazole-5-carboxylate. 5-Hydroxyisourate + H2O <=> 5-Hydroxy-2-oxo-4-ureido-2,5-dihydro-1H-imidazole-5-carboxylate (R06601, EC 3.5.2.17). Catalysed by 5-hydroxyisourate hydrolase: DW66_4117.
Step 4: 5-Hydroxy-2-oxo-4-ureido-2,5-dihydro-1H-imidazole-5-carboxylate => (S)-Allantoin. 5-Hydroxy-2-oxo-4-ureido-2,5-dihydro-1H-imidazole-5-carboxylate <=> (S)-Allantoin + CO2 (R06604, EC 4.1.1.97). Catalysed by 2-oxo-4-hydroxy-4-carboxy-5-ureidoimidazoline decarboxylase: DW66_4119.
Step 5: (S)-Allantoin <=> Allantoate. (S)-Allantoin + H2O <=> Allantoate (R02425, EC 3.5.2.5). Catalysed by allantoinase: DW66_2030, DW66_4118.
Step 6: Allantoate <=> Urea. Reaction R02422. No gene is listed for this step.

[Further reactions]
* D-Ribose 5-phosphate => 5-Phospho-alpha-D-ribose 1-diphosphate. ATP + D-Ribose 5-phosphate <=> AMP + 5-Phospho-alpha-D-ribose 1-diphosphate (R01049, EC 2.7.6.1). Catalysed by ribose-phosphate pyrophosphokinase: DW66_0741, DW66_2614.
* 1-(5'-Phosphoribosyl)-5-amino-4-imidazolecarboxamide <=> 5-Amino-4-imidazolecarboxyamide. 1-(5'-Phosphoribosyl)-5-amino-4-imidazolecarboxamide + Diphosphate <=> 5-Amino-4-imidazolecarboxyamide + 5-Phospho-alpha-D-ribose 1-diphosphate (R04378, EC 2.4.2.7). Catalysed by adenine phosphoribosyltransferase: DW66_4096.
* AMP => Adenine. AMP + H2O <=> Adenine + D-Ribose 5-phosphate (R00182, EC 3.2.2.4). Catalysed by AMP nucleosidase: DW66_5010; pyrimidine/purine-5'-nucleotide nucleosidase: DW66_3436.
* Adenine => Hypoxanthine. Adenine + H2O <=> Hypoxanthine + Ammonia (R01244, EC 3.5.4.2). Catalysed by adenine deaminase: DW66_0608.
* Hypoxanthine => IMP. IMP + Diphosphate <=> Hypoxanthine + 5-Phospho-alpha-D-ribose 1-diphosphate (R01132, EC 2.4.2.8). Catalysed by hypoxanthine phosphoribosyltransferase: DW66_0766.
* dAMP <=> dADP. ATP + dAMP <=> ADP + dADP (R01547, EC 2.7.4.3). Catalysed by adenylate kinase: DW66_1104, DW66_1438.
* dAMP <=> Deoxyadenosine. dAMP + H2O <=> Deoxyadenosine + Orthophosphate (R02088, EC 3.1.3.5). Catalysed by 5'-nucleotidase: DW66_2319; 5'/3'-nucleotidase: DW66_1165, DW66_1499.
* AMP <=> Adenine. AMP + Diphosphate <=> Adenine + 5-Phospho-alpha-D-ribose 1-diphosphate (R00190, EC 2.4.2.7). Catalysed by adenine phosphoribosyltransferase: DW66_4096.
* Adenosine <=> Adenine. Adenosine + Orthophosphate <=> Adenine + alpha-D-Ribose 1-phosphate (R01561, EC 2.4.2.1). Catalysed by purine-nucleoside/S-methyl-5'-thioadenosine phosphorylase / adenosine deaminase: DW66_0635; purine/pyrimidine-nucleoside phosphorylase: DW66_4079.
* Xanthine => Xanthosine 5'-phosphate. Xanthosine 5'-phosphate + Diphosphate <=> Xanthine + 5-Phospho-alpha-D-ribose 1-diphosphate (R02142, EC 2.4.2.22, 2.4.2.8). Catalysed by hypoxanthine phosphoribosyltransferase: DW66_0766; xanthine phosphoribosyltransferase: DW66_5687.
* Xanthosine 5'-phosphate => Xanthosine. Xanthosine 5'-phosphate + H2O <=> Xanthosine + Orthophosphate (R02719, EC 3.1.3.5). Catalysed by 5'-nucleotidase: DW66_2319; 5'/3'-nucleotidase: DW66_1165, DW66_1499.
* Xanthosine <=> Xanthine. Xanthosine + Orthophosphate <=> Xanthine + alpha-D-Ribose 1-phosphate (R02297, EC 2.4.2.1). Catalysed by purine/pyrimidine-nucleoside phosphorylase: DW66_4079.
* (S)-Allantoin <=> (R)(-)-Allantoin (R03925, EC 5.1.99.3). Catalysed by allantoin racemase: DW66_4141.
* (S)-Ureidoglycine => (S)-Ureidoglycolate. (S)-Ureidoglycine + H2O <=> (S)-Ureidoglycolate + Ammonia (R05554, EC 3.5.3.26). Catalysed by (S)-ureidoglycine aminohydrolase: DW66_3293.
* (S)-Ureidoglycolate <=> Urea + Glyoxylate. (S)-Ureidoglycolate <=> Glyoxylate + Urea (R00776, EC 4.3.2.3). Catalysed by ureidoglycolate lyase: DW66_4120.
* Urea => HCO3- + Ammonia. Urea + 2 H2O <=> HCO3- + 2 Ammonia (R13420, EC 3.5.1.5). Catalysed by urease subunit alpha: DW66_2773; urease subunit beta: DW66_2772; urease subunit gamma: DW66_2771.
* Carbamoyl phosphate => HCO3- + Ammonia. ATP + Ammonia + HCO3- <=> ADP + Carbamoyl phosphate + H2O (R00150, EC 2.7.2.2). Catalysed by carbamate kinase: DW66_0987, DW66_1312.
* P1,P4-Bis(5'-adenosyl)tetraphosphate => ADP. P1,P4-Bis(5'-adenosyl)tetraphosphate + H2O <=> 2 ADP (R00125, EC 3.6.1.41). Catalysed by bis(5'-nucleosyl)-tetraphosphatase (symmetrical): DW66_0408.
* ATP => AMP. ATP + H2O <=> AMP + Diphosphate (R00087, EC 3.6.1.9). Catalysed by nucleoside triphosphate diphosphatase: DW66_1231, DW66_1593.
* ATP => 3',5'-Cyclic AMP. ATP <=> 3',5'-Cyclic AMP + Diphosphate (R00089, EC 4.6.1.1). Catalysed by adenylate cyclase, class 1: DW66_5470, DW66_5590.
* 3',5'-Cyclic AMP => AMP. 3',5'-Cyclic AMP + H2O <=> AMP (R00191, EC 3.1.4.53). Catalysed by 3',5'-cyclic-AMP phosphodiesterase: DW66_5151.
* Guanine => GMP. GMP + Diphosphate <=> Guanine + 5-Phospho-alpha-D-ribose 1-diphosphate (R01229, EC 2.4.2.22, 2.4.2.8). Catalysed by hypoxanthine phosphoribosyltransferase: DW66_0766; xanthine phosphoribosyltransferase: DW66_5687.
* dGTP => dGMP. dGTP + H2O <=> dGMP + Diphosphate (R01855, EC 3.6.1.-). Catalysed by XTP/dITP diphosphohydrolase: DW66_5337.
* dGMP <=> Deoxyguanosine. dGMP + H2O <=> Deoxyguanosine + Orthophosphate (R01968, EC 3.1.3.5). Catalysed by 5'-nucleotidase: DW66_2319; 5'/3'-nucleotidase: DW66_1165, DW66_1499.
* dGMP <=> dGDP. ATP + dGMP <=> ADP + dGDP (R02090, EC 2.7.4.8). Catalysed by guanylate kinase: DW66_5715.
* N6-Succino-2-amino-2'-deoxyadenylate => dZMP. N6-Succino-2-amino-2'-deoxyadenylate <=> dZMP + Fumarate (R12851, EC 4.3.2.2). Catalysed by adenylosuccinate lyase: DW66_3873.
* dZMP => dZDP. dZMP + ATP <=> dZDP + ADP (R12852, EC 2.7.4.8). Catalysed by guanylate kinase: DW66_5715.
* dZDP => dZTP. dZDP + ATP <=> dZTP + ADP (R12853, EC 2.7.4.6). Catalysed by nucleoside-diphosphate kinase: DW66_0878.
* dGTP => Deoxyguanosine. dGTP + H2O <=> Deoxyguanosine + Triphosphate (R01856, EC 3.1.5.1). Catalysed by dGTPase: DW66_1957.
* GTP => GMP. GTP + H2O <=> GMP + Diphosphate (R00426, EC 3.6.1.9). Catalysed by nucleoside triphosphate diphosphatase: DW66_1231, DW66_1593.
* GTP => Guanosine 3'-diphosphate 5'-triphosphate. ATP + GTP <=> AMP + Guanosine 3'-diphosphate 5'-triphosphate (R00429, EC 2.7.6.5). Catalysed by GTP pyrophosphokinase: DW66_1230, DW66_1592; GTP diphosphokinase / guanosine-3',5'-bis(diphosphate) 3'-diphosphatase: DW66_5721.
* Guanosine 3'-diphosphate 5'-triphosphate <=> Guanosine 3',5'-bis(diphosphate). Guanosine 3'-diphosphate 5'-triphosphate + H2O <=> Guanosine 3',5'-bis(diphosphate) + Orthophosphate (R03409, EC 3.6.1.11, 3.6.1.40). Catalysed by exopolyphosphatase / guanosine-5'-triphosphate,3'-diphosphate pyrophosphatase: DW66_5465, DW66_5585.
* Guanosine 3',5'-bis(diphosphate) <=> GDP. Guanosine 3',5'-bis(diphosphate) + H2O <=> GDP + Diphosphate (R00336, EC 3.1.7.2). Catalysed by GTP diphosphokinase / guanosine-3',5'-bis(diphosphate) 3'-diphosphatase: DW66_5721.
* GTP => 3',5'-Cyclic GMP. GTP <=> 3',5'-Cyclic GMP + Diphosphate (R00434, EC 4.6.1.1). Catalysed by adenylate cyclase, class 1: DW66_5470, DW66_5590.
* IDP <=> ITP. ATP + IDP <=> ADP + ITP (R00722, EC 2.7.4.6). Catalysed by nucleoside-diphosphate kinase: DW66_0878.
* ITP => IMP. ITP + H2O <=> IMP + Diphosphate (R00720, EC 3.6.1.66). Catalysed by XTP/dITP diphosphohydrolase: DW66_5337; nucleoside triphosphate diphosphatase: DW66_1231, DW66_1593.
* ADP-ribose => D-Ribose 5-phosphate. ADP-ribose + H2O <=> AMP + D-Ribose 5-phosphate (R01054, EC 3.6.1.13, 3.6.1.-). Catalysed by ADP-ribose diphosphatase: DW66_5153; ADP compounds hydrolase: DW66_0264.
* alpha-D-Ribose 1-phosphate <=> D-Ribose 5-phosphate (R01057, EC 5.4.2.2). Catalysed by phosphoglucomutase: DW66_3344; phosphomannomutase / phosphoglucomutase: DW66_5708.
* XTP => Xanthosine 5'-phosphate. XTP + H2O <=> Xanthosine 5'-phosphate + Diphosphate (R02720, EC 3.6.1.66). Catalysed by XTP/dITP diphosphohydrolase: DW66_5337.
* dIDP <=> dITP. ATP + dIDP <=> ADP + dITP (R03530, EC 2.7.4.6). Catalysed by nucleoside-diphosphate kinase: DW66_0878.
* dITP => 2'-Deoxyinosine 5'-phosphate. dITP + H2O <=> 2'-Deoxyinosine 5'-phosphate + Diphosphate (R03531, EC 3.6.1.66). Catalysed by XTP/dITP diphosphohydrolase: DW66_5337.
* 3'-AMP => Adenosine. 3'-AMP + H2O <=> Adenosine + Orthophosphate (R01562, EC 3.1.3.6). Catalysed by 5'/3'-nucleotidase: DW66_1165, DW66_1499.
* Guanosine 3'-phosphate => Guanosine. Guanosine 3'-phosphate + H2O <=> Guanosine + Orthophosphate (R02148, EC 3.1.3.6). Catalysed by 5'/3'-nucleotidase: DW66_1165, DW66_1499.
* Sulfate => Adenylyl sulfate. ATP + Sulfate <=> Diphosphate + Adenylyl sulfate (R00529, EC 2.7.7.4). Catalysed by bifunctional enzyme CysN/CysC: DW66_4777; sulfate adenylyltransferase subunit 2: DW66_4778.
* Adenylyl sulfate => 3'-Phosphoadenylyl sulfate. ATP + Adenylyl sulfate <=> ADP + 3'-Phosphoadenylyl sulfate (R00509, EC 2.7.1.25). Catalysed by bifunctional enzyme CysN/CysC: DW66_4777.

This pathway is Purine metabolism - Pseudomonas putida DLL-E4.
KEGG pathway ppud00230
Class: Metabolism > Nucleotide metabolism

[Modules complete in this genome]
* De novo purine biosynthesis, PRPP + glutamine => IMP (M00048)
* Adenine ribonucleotide biosynthesis, IMP => ADP,ATP (M00049)
* Guanine ribonucleotide biosynthesis, IMP => GDP,GTP (M00050)
* Deoxyribonucleotide biosynthesis, ADP/GDP/CDP/UDP => dATP/dGTP/dCTP/dUTP (M00053)
* PRPP biosynthesis, ribose-5P => PRPP (M00005)
* Guanine ribonucleotide degradation, GMP => Urate (M00959)
* Adenine ribonucleotide degradation, AMP => Urate (M00958)
